Path2Models BMID000000142715: Reactions with no subsystem
Organism: Desulfitobacterium dehalogenans (strain ATCC 51507 / DSM 9161 / JW/IU-DC1)
19 reactions and 47 genes.

reaction | equation | compartment | EC | gene rule | PMID
MNXR56677_i: succinate:acceptor oxidoreductase | AH2 + fumarate(2-) <=> succinate(2-) + an oxidized electron acceptor | intracellular | 1.3.99.1 | Desde_0309 or Desde_0616 or Desde_0617 or Desde_0618 or Desde_3368 or Desde_3673 | -
MNXR15807_i: O3-acetyl-L-serine:thiosulfate 2-amino-2-carboxyethyltransferase (reducing, L-cysteine-forming) | H(+) + thioredoxin + trioxidosulfanidosulfate(1-) + O-acetyl-L-serine zwitterion <=> thioredoxin disulfide + acetate + L-cysteine zwitterion + HSO(3)(-) | intracellular | 2.5.1.47, 2.5.1.49, 4.2.99.8 | Desde_1037 or Desde_1033 | -
MNXR1171_i: citrate oxaloacetate-lyase (forming acetate from the pro-S carboxymethyl group of citrate) | citrate <=> acetate + oxaloacetate | intracellular | 4.1.3.6 | Desde_0756 or Desde_2555 or Desde_3565 or Desde_3566 or Desde_3567 or Desde_0759 | -
MNXR4427_i: methanol:hydrogen-peroxide oxidoreductase | 2 H2O + formaldehyde <=> methanol + hydrogen peroxide | intracellular | 1.11.1.21, 1.11.1.6, 1.11.1.7 | Desde_1645 | -
MNXR14767_i: Cystathionine L-homocysteine-lyase (deaminating) | H2O + cystathionine <=> homocysteine zwitterion + NH4(+) + pyruvate | intracellular | 4.4.1.8 | Desde_3592 | -
MNXR56370_i: 2-Acetolactate pyruvate-lyase (carboxylating) | pyruvate + 2-Hydroxyethyl-ThPP <=> H(+) + 2-acetyllactate + Thiamine diphosphate | intracellular | 2.2.1.6 | Desde_0808 or Desde_1974 or Desde_1975 or Desde_3031 or Desde_3032 | -
MNXR4132_i: pyruvate:NAD+ 2-oxidoreductase (CoA-acetylating) | CoA + pyruvate + NAD(+) <=> NADH(2-) + CO(2) + acetyl-CoA(4-) | intracellular | 1.2.1.-, 1.2.1.51, 1.2.4.1, 1.8.1.4, 2.3.1.12 | Desde_0364 or Desde_2138 or Desde_2139 or Desde_2140 or Desde_2141 or Desde_3461 or Desde_4197 | -
MNXR48676_i: Acetyl-CoA:carbon-dioxide ligase (ADP-forming) | acetyl-CoA(4-) + Carboxybiotin-carboxyl-carrier protein <=> malonyl-CoA(5-) + Holo-[carboxylase] | intracellular | 6.4.1.2 | Desde_1928 or Desde_1929 or Desde_2945 | -
MNXR48675_i: biotin-carboxyl-carrier-protein:carbon-dioxide ligase (ADP-forming) | ATP + bicarbonate + Holo-[carboxylase] <=> Carboxybiotin-carboxyl-carrier protein + ADP + phosphate | intracellular | 6.3.4.14 | Desde_2945 or Desde_1928 or Desde_1929 | -
R10219_i: Tetrahydrosarcinapterin + Acetyl-CoA <=> 5-Methyl-H4SPT + CoA + CO | 5,6,7,8-tetrahydrosarcinapterin + acetyl-CoA(4-) <=> 5-methyltetrahydrosarcinapterin(4-) + CoA + carbon monoxide(1+) | intracellular | 2.3.1.- | Desde_2251 or Desde_2254 or Desde_1134 or Desde_2256 or Desde_2609 or Desde_3264 | -
MNXR61100_i: R09317 | H2O + acetyl-CoA(4-) + corrinoid <=> H(+) + CoA + CO(2) + 2 e(-) + Methyl-Co(III) corrinoid protein | intracellular | 1.2.7.4, 1.2.99.2, 2.3.1.169 | Desde_2255 | -
MNXR595_i: 2-Oxoglutarate dehydrogenase complex | CoA + 2-oxoglutarate + NAD(+) <=> NADH(2-) + CO(2) + succinyl-CoA(5-) | intracellular | 1.2.1.52, 1.2.4.2, 1.8.1.4, 2.3.1.61 | Desde_3461 | -
MNXR48458_i: 2-oxoglutarate:[dihydrolipoyllysine-residue succinyltransferase]-lipoyllysine 2-oxidoreductase (decarboxylating, acceptor-succinylating) | 2 H(+) + 2-oxoglutarate + Enzyme N6-(lipoyl)lysine <=> CO(2) + [Dihydrolipoyllysine-residue succinyltransferase] S-succinyldihydrolipoyllysine | intracellular | 1.2.4.2 | Desde_3461 | -
MNXR55423_i: R09094 | H(+) + formate <=> CO(2) + H2 | intracellular | - | Desde_3635 or Desde_3636 or Desde_3637 or Desde_3774 | -
MNXR5662_i: RXN-13158.c | NAD(+) + (2R,3S)-3-isopropylmalate(2-) <=> NADH(2-) + CO(2) + 4-methyl-2-oxopentanoate | intracellular | 1.1.1.85 | Desde_1979 | -
MNXR2968_i: L-Histidinol:NAD+ oxidoreductase | 3 H(+) + 2 NADH(2-) + L-histidine zwitterion <=> L-histidinol(1+) + H2O + 2 NAD(+) | intracellular | 1.1.1.23 | Desde_1393 | -
MNXR30608_i: citrate hydroxymutase | isocitrate(3-) <=> citrate | intracellular | 4.2.1.3 | Desde_1019 | -
MNXR6217_i: 3-isopropylmalate dehydratase | (2S)-2-isopropylmalate(2-) <=> (2R,3S)-3-isopropylmalate(2-) | intracellular | 4.2.1.33 | Desde_1977 or Desde_1978 | -
BIOMASS_REACTION | glycine + L-tyrosine zwitterion + L-aspartate(1-) + L-lysinium(1+) + L-threonine zwitterion + L-isoleucine zwitterion + L-leucine zwitterion + L-valine zwitterion + L-argininium(1+) + L-asparagine zwitterion + glutamate(1-) + L-glutamine zwitterion + L-proline + L-histidine zwitterion + L-alanine zwitterion + L-serine + L-cysteine zwitterion + L-methionine zwitterion + L-phenylalanine + L-tryptophan zwitterion + AMP + GMP(3-) + CMP + UMP(2-) + dAMP + dGMP(2-) + dCMP(2-) + dTMP + glycogen + ATP => ADP + phosphate + biomass | biomass | - | - | -

Genes: Desde_0309, Desde_0616, Desde_0617, Desde_0618, Desde_3368, Desde_3673, Desde_0756, Desde_2555, Desde_3565, Desde_3566, Desde_3567, Desde_0759, Desde_2945, Desde_1928, Desde_1929, Desde_1037, Desde_1033, Desde_0808, Desde_1974, Desde_1975, Desde_3031, Desde_3032, Desde_1645, Desde_2251, Desde_2254, Desde_1134, Desde_2256, Desde_2609, Desde_3264, Desde_3592, Desde_1019, Desde_0364, Desde_2138, Desde_2139, Desde_2140, Desde_2141, Desde_3461, Desde_4197, Desde_3635, Desde_3636, Desde_3637, Desde_3774, Desde_2255, Desde_1979, Desde_1977, Desde_1978, Desde_1393